EMBL GEMs Lactobacillus curvatus MRS6: Pentose phosphate pathway
Organism: Lactobacillus curvatus MRS6
7 reactions and 7 genes.
The model file names no subsystems; reactions are grouped by the subsystem or pathway that their identifiers have in BiGG, VMH, KEGG or MetaCyc, so a group may be only a fragment of its pathway.

reaction | equation | compartment | EC | gene rule | PMID
G6PDH2r: Glucose 6-phosphate dehydrogenase | D-Glucose 6-phosphate + NADP+ ⇌ 6-phospho-D-glucono-1,5-lactone + H+ + NADPH | cytosol | 1.1.1.49 | WP_089557030.1 | -
PGL: 6-phosphogluconolactonase | 6-phospho-D-glucono-1,5-lactone + H2O → 6-Phospho-D-gluconate + H+ | cytosol | 3.1.1.31 | WP_089556979.1 | -
GND: Phosphogluconate dehydrogenase | 6-Phospho-D-gluconate + NADP+ → CO2 + NADPH + D-Ribulose 5-phosphate | cytosol | 1.1.1.44 | WP_039098326.1 or WP_089556446.1 | -
RPE: Ribulose 5-phosphate 3-epimerase | D-Ribulose 5-phosphate ⇌ D-Xylulose 5-phosphate | cytosol | 5.1.3.1 | WP_089556881.1 | -
TKT2: Transketolase | D-Erythrose 4-phosphate + D-Xylulose 5-phosphate ⇌ D-Fructose 6-phosphate + Glyceraldehyde 3-phosphate | cytosol | 2.2.1.1 | - | -
RPI: Ribose-5-phosphate isomerase | Alpha-D-Ribose 5-phosphate ⇌ D-Ribulose 5-phosphate | cytosol | 5.3.1.6 | WP_039098344.1 | -
G6PI: Glucose 6 phosphate isomerase | D-Glucose 6-phosphate ⇌ Beta D glucose 6 phosphate | cytosol | 5.3.1.9 | WP_004265399.1 | -

Genes: WP_089557030.1, WP_004265399.1, WP_039098326.1, WP_089556446.1, WP_089556979.1, WP_089556881.1, WP_039098344.1